One subsystem of 1496.897.PATRIC.KEGGprot.bhi (csbl/cdifficile_diet_interactions), a genome-scale metabolic model of an organism or community that the file does not name: 26 reactions and 43 genes.
The model file names no subsystems; reactions are grouped by the subsystem or pathway that their identifiers have in BiGG, VMH, KEGG or MetaCyc, so a group may be only a fragment of its pathway.
Gene identifiers with a prefix, such as cdf:CD630_34410, appear to be sequence matches in KEGG and can belong to other species.

1. L-Cystine L-Cysteine-Lyase (Deaminating), EC 4.4.1.1, 4.4.1.8
   L-Cystine + H2O <=> Thiocysteine + NH3 + Pyruvate  (cytosol)
   Genes: cdf:CD630_34410 or cdc:CD196_1806 or cdf:CD630_26960 or cdf:CD630_27330 or cdc:CD196_2330 or fpe:Ferpe_0257 or cdc:CD196_2817

2. 3-Mercaptopyruvate:cyanide sulfurtransferase, EC 2.8.1.2
   Mercaptopyruvate + Sulfite <=> Pyruvate + H2S2O3  (cytosol)
   Genes: cdf:CD630_15350

3. Beta-cystathionase, EC 4.4.1.8
   (2R)-2-azaniumyl-4-{[(2R)-2-azaniumyl-2-carboxylatoethyl]sulfanyl}butanoate + H2O => NH3 + Pyruvate + Homocysteine  (cytosol)
   Genes: cdf:CD630_34410 or cdc:CD196_1806 or cdf:CD630_26960 or cdf:CD630_27330 or cdc:CD196_2330 or fpe:Ferpe_0257 or cdc:CD196_2817

4. 5-Methyltetrahydrofolate:L-homocysteine S-methyltransferase, EC 2.1.1.13
   Homocysteine + 5-Methyltetrahydrofolate <=> Tetrahydrofolate + L-Methionine  (cytosol)
   Genes: eel:EUBELI_01383 or cdf:CD630_35960

5. Methionine Adenosyltransferase, EC 2.5.1.6
   H2O + ATP + L-Methionine => Phosphate + PPi + S-Adenosyl-L-methionine + H+  (cytosol)
   Genes: cdf:CD630_01300

6. DNA (cytosine-5-)-methyltransferase, EC 2.1.1.37
   DNA cytosine + S-Adenosyl-L-methionine <=> S-Adenosyl-homocysteine + DNA 5-methylcytosine + H+  (cytosol)
   Genes: cdf:CD630_09270 or rto:RTO_14860 or cdf:CD630_31470 or kan:IMCC3317_00230 or ral:Rumal_2514 or rhey:FEE42_12115 or dsw:QR90_05065 or bgx:ESN35_06080

7. S-Adenosyl-L-homocysteine homocysteinylribohydrolase, EC 3.2.2.9
   H2O + S-Adenosyl-homocysteine <=> S-Ribosylhomocysteine + Adenine  (cytosol)
   Genes: cdf:CD630_26110

8. 5'-methylthioadenosine nucleosidase, EC 3.2.2.16, 3.2.2.9
   H2O + 5-Methylthioadenosine <=> 5-Methylthio-D-ribose + Adenine  (cytosol)
   Genes: cdf:CD630_26110

9. S-(5-deoxy-D-ribos-5-yl)-L-homocysteine homocysteine-lyase[(4S)-4,5-dihydroxypentan-2,3-dione-forming], EC 4.4.1.21
   S-Ribosylhomocysteine => N-(3-Oxododecanoyl)homoserine lactone + Homocysteine  (cytosol)
   Genes: cdf:CD630_35980

10. ADENOSYLHOMOCYSTEINASE-RXN, EC 3.3.1.1
   H2O + S-Adenosyl-homocysteine <=> Homocysteine + Adenosine  (cytosol)
   Genes: prg:RB151_009590

11. Adenosylmethionine Decarboxylase, EC 4.1.1.50
   S-Adenosyl-L-methionine + H+ => CO2 + S-Adenosylmethioninamine  (cytosol)
   Genes: cdf:CD630_08890

12. Putrescine Aminopropyltransferase, EC 2.5.1.16
   S-Adenosylmethioninamine + Putrescine <=> Spermidine + H+ + 5-Methylthioadenosine  (cytosol)
   Genes: cdf:CD630_08900

13. S-Adenosylmethioninamine:Spermidine 3-Aminopropyltransferase, EC 2.5.1.16, 2.5.1.22
   Spermine + H+ + 5-Methylthioadenosine <=> Spermidine + S-Adenosylmethioninamine  (cytosol)
   Genes: cdf:CD630_08900

14. 2-keto-4-methylthiobutyrate transamination, EC 2.6.1.5, 2.6.1.57
   4-methylthio 2-oxobutyrate + L-Glutamate <=> 2-Oxoglutarate + L-Methionine  (cytosol)
   Genes: mdv:C5Q96_00430 or cdf:CD630_23820

15. L-Cysteate:2-oxoglutarate aminotransferase, EC 2.6.1.1
   L-Cysteate + 2-Oxoglutarate <=> 3-Sulfopyruvate + L-Glutamate  (cytosol)
   Genes: phar:NCTC13077_00461 or cdf:CD630_13390 or cdf:CD630_01070 or pdc:CDIF630_03092

16. 3-Sulfino-L-Alanine:2-Oxoglutarate Aminotransferase, EC 2.6.1.1
   3-Sulfinoalanine + 2-Oxoglutarate <=> 3-Sulfinopyruvate + L-Glutamate  (cytosol)
   Genes: phar:NCTC13077_00461 or cdf:CD630_13390 or cdf:CD630_01070 or pdc:CDIF630_03092

17. L-Methionine methanethiol-lyase (deaminating), EC 4.4.1.11
   H2O + L-Methionine => MTTL + NH3 + 2-Oxobutyrate  (cytosol)
   Genes: cdf:CD630_35770 or cbi:CLJ_B0032

18. Homoserine O-Succinyltransferase, EC 2.3.1.46
   Succinyl-CoA + L-Homoserine => O-Succinyl-L-homoserine + CoA  (cytosol)
   Genes: cdf:CD630_18260

19. Acetyl-CoA:L-homoserine O-acetyltransferase, EC 2.3.1.31
   Acetyl-CoA + L-Homoserine => O-Acetyl-L-homoserine + CoA  (cytosol)
   Genes: cdf:CD630_18260

20. O-Acetyl-L-Homoserine:Hydrogen Sulfide S-(3-Amino-3-Carboxypropyl)Transferase, EC 2.5.1.49, 4.2.99.10
   H2S + O-Acetyl-L-homoserine => Acetate + Homocysteine  (cytosol)
   Genes: cdf:CD630_18250

21. L-Serine hydro-lyase (deaminating), EC 4.3.1.17
   L-Serine <=> Dehydroalanine + H2O  (cytosol)
   Genes: cdf:CD630_32220

22. Serine Acetyltransferase, EC 2.3.1.30
   Acetyl-CoA + L-Serine <=> CoA + O-Acetyl-L-serine  (cytosol)
   Genes: bsym:CIT39_05030 or cdf:CD630_15950

23. Cysteine Synthase, EC 2.5.1.47, 2.5.1.65
   H2S + O-Acetyl-L-serine => Acetate + L-Cysteine  (cytosol)
   Genes: pfla:Pflav_073950 or cdf:CD630_16650 or cdf:CD630_15940

24. L-Cysteine Hydrogen-Sulfide-Lyase (Deaminating; Pyruvate-Forming), EC 4.1.99.1, 4.4.1.1, 4.4.1.28
   L-Cysteine + H2O => NH3 + Pyruvate + H+ + H2S  (cytosol)
   Genes: cdf:CD630_34410 or cdc:CD196_1806 or cdf:CD630_26960 or cdf:CD630_27330 or cdc:CD196_2330 or mvu:Metvu_0638 or fpe:Ferpe_0257 or cdc:CD196_2817

25. 3-Mercaptolactate:NAD+ oxidoreductase, EC 1.1.1.27
   3-Mercaptolactate + NAD <=> NADH + H+ + Mercaptopyruvate  (cytosol)
   Genes: cdf:CD630_21640

26. 3-Sulfino-L-alanine 4-carboxy-lyase, EC 4.1.1.12
   3-Sulfinoalanine + H+ <=> Sulfur dioxide + L-Alanine  (cytosol)
   Genes: cdf:CD630_25150

Subsystem: Cysteine and methionine metabolism